AGORA2 Salmonella enterica subsp enterica serovar Enteritidis str 639016 6: Peptide metabolism
Organism: Salmonella enterica subsp enterica serovar Enteritidis str 639016 6
18 reactions and 7 genes.

reaction | equation | compartment | EC | gene rule | PMID
Hydrolysis of L-alanyl-L-aspartate | L-alanyl-L-aspartate + Water <-> L-alanine + L-aspartate | cytosol | 3.4.11.23 | SEEE0166_RS34910 or SEEE0166_RS29880 or SEEE0166_RS31400 or SEEE0166_RS44465 or SEEE0166_RS42715 or SEEE0166_RS26420 or (SEEE0166_RS42715 or SEEE0166_RS39680) | -
Hydrolysis of L-alanyl-L-glutamine | L-alanyl-L-glutamine + Water <-> L-alanine + L-glutamine | cytosol | 3.4.11.23 | SEEE0166_RS34910 or SEEE0166_RS29880 or SEEE0166_RS31400 or SEEE0166_RS44465 or SEEE0166_RS42715 or SEEE0166_RS26420 or (SEEE0166_RS42715 or SEEE0166_RS39680) | -
Hydrolysis of L-alanyl-L-glutamate | L-alanyl-L-glutamate + Water <-> L-alanine + L-glutamate | cytosol | 3.4.11.23 | SEEE0166_RS34910 or SEEE0166_RS29880 or SEEE0166_RS31400 or SEEE0166_RS44465 or SEEE0166_RS42715 or SEEE0166_RS26420 or (SEEE0166_RS42715 or SEEE0166_RS39680) | -
Hydrolysis of L-alanylglycine | L-alanylglycine + Water <-> L-alanine + Glycine | cytosol | 3.4.11.23 | SEEE0166_RS34910 or SEEE0166_RS29880 or SEEE0166_RS31400 or SEEE0166_RS44465 or SEEE0166_RS42715 or SEEE0166_RS26420 or (SEEE0166_RS42715 or SEEE0166_RS39680) | -
Hydrolysis of L-alanyl-L-histidine | L-alanyl-L-histidine + Water <-> L-alanine + L-histidine | cytosol | 3.4.11.23 | SEEE0166_RS34910 or SEEE0166_RS29880 or SEEE0166_RS31400 or SEEE0166_RS44465 or SEEE0166_RS42715 or SEEE0166_RS26420 or (SEEE0166_RS39680 or SEEE0166_RS42715) | -
Hydrolysis of L-alanyl-L-leucine | L-alanyl-L-leucine + Water <-> L-alanine + L-leucine | cytosol | 3.4.11.23 | SEEE0166_RS34910 or SEEE0166_RS29880 or SEEE0166_RS31400 or SEEE0166_RS44465 or SEEE0166_RS42715 or SEEE0166_RS26420 or (SEEE0166_RS39680 or SEEE0166_RS42715) | -
Hydrolysis of L-alanyl-L-threonine | L-alanyl-L-threonine + Water <-> L-alanine + L-threonine | cytosol | 3.4.11.23 | SEEE0166_RS34910 or SEEE0166_RS29880 or SEEE0166_RS31400 or SEEE0166_RS44465 or SEEE0166_RS42715 or SEEE0166_RS26420 or (SEEE0166_RS42715 or SEEE0166_RS39680) | -
Hydrolysis of L-methionyl-L-alanine | Water + L-methionyl-L-alanine <-> L-alanine + L-methionine | cytosol | 3.4.11.23 | SEEE0166_RS34910 or SEEE0166_RS29880 or SEEE0166_RS31400 or SEEE0166_RS44465 or SEEE0166_RS42715 or SEEE0166_RS26420 or (SEEE0166_RS42715 or SEEE0166_RS39680) | -
Hydrolysis of Glycyl-L-methionine | Glycyl-L-methionine + Water <-> Glycine + L-methionine | cytosol | 3.4.11.23 | SEEE0166_RS34910 or SEEE0166_RS29880 or SEEE0166_RS31400 or SEEE0166_RS44465 or SEEE0166_RS42715 or SEEE0166_RS26420 or (SEEE0166_RS42715 or SEEE0166_RS39680) | -
Hydrolysis of Glycyl-L-asparagine | Glycyl-L-asparagine + Water <-> L-asparagine + Glycine | cytosol | 3.4.11.23 | SEEE0166_RS34910 or SEEE0166_RS29880 or SEEE0166_RS31400 or SEEE0166_RS44465 or SEEE0166_RS42715 or SEEE0166_RS26420 or (SEEE0166_RS39680 or SEEE0166_RS42715) | -
Hydrolysis of Glycyl-L-aspartate | Glycyl-L-aspartate + Water <-> L-aspartate + Glycine | cytosol | 3.4.11.23 | SEEE0166_RS34910 or SEEE0166_RS29880 or SEEE0166_RS31400 or SEEE0166_RS44465 or SEEE0166_RS42715 or SEEE0166_RS26420 or (SEEE0166_RS39680 or SEEE0166_RS42715) | -
Hydrolysis of Glycyl-L-glutamine | Glycyl-L-glutamine + Water <-> L-glutamine + Glycine | cytosol | 3.4.11.23 | SEEE0166_RS34910 or SEEE0166_RS29880 or SEEE0166_RS31400 or SEEE0166_RS44465 or SEEE0166_RS42715 or SEEE0166_RS26420 or (SEEE0166_RS39680 or SEEE0166_RS42715) | -
Hydrolysis of Glycyl-L-glutamate | Glycyl-L-glutamate + Water <-> L-glutamate + Glycine | cytosol | 3.4.11.23 | SEEE0166_RS34910 or SEEE0166_RS29880 or SEEE0166_RS31400 or SEEE0166_RS44465 or SEEE0166_RS42715 or SEEE0166_RS26420 or (SEEE0166_RS42715 or SEEE0166_RS39680) | -
Hydrolysis of Glycylleucine | Glycylleucine + Water <-> Glycine + L-leucine | cytosol | 3.4.11.2 | SEEE0166_RS34910 or SEEE0166_RS29880 or SEEE0166_RS31400 or SEEE0166_RS44465 or SEEE0166_RS42715 or SEEE0166_RS26420 or (SEEE0166_RS39680 or SEEE0166_RS42715) | -
Hydrolysis of Glycylphenylalanine | Glycylphenylalanine + Water <-> Glycine + L-phenylalanine | cytosol | 3.4.11.2 | SEEE0166_RS34910 or SEEE0166_RS29880 or SEEE0166_RS31400 or SEEE0166_RS44465 or SEEE0166_RS42715 or SEEE0166_RS26420 or (SEEE0166_RS39680 or SEEE0166_RS42715) | -
Hydrolysis of Prolylglycine | Glycylproline + Water <-> Glycine + L-proline | cytosol | 3.4.13.18 | SEEE0166_RS34910 or SEEE0166_RS29880 or SEEE0166_RS31400 or SEEE0166_RS44465 or SEEE0166_RS42715 or SEEE0166_RS26420 or (SEEE0166_RS42715 or SEEE0166_RS39680) | -
Hydrolysis of Glycyl-L-tyrosine | Glycyl-L-tyrosine + Water <-> Glycine + L-tyrosine | cytosol | 3.4.11.23 | SEEE0166_RS34910 or SEEE0166_RS29880 or SEEE0166_RS31400 or SEEE0166_RS44465 or SEEE0166_RS42715 or SEEE0166_RS26420 or (SEEE0166_RS42715 or SEEE0166_RS39680) | -
Gly-Cys aminopeptidase | Gly-Cys + Water -> L-cysteine + Glycine | cytosol | - | SEEE0166_RS34910 or SEEE0166_RS29880 or SEEE0166_RS31400 or SEEE0166_RS44465 or SEEE0166_RS42715 or SEEE0166_RS26420 or (SEEE0166_RS39680 or SEEE0166_RS42715) | -